A KEGG organism pathway
Organism: Capnocytophaga sputigena (Prokaryotes > Bacteria > Bacteroidota > Capnocytophaga)
Genes are placed on KEGG's reference pathway by orthology. The organism may not use every step.
Only part of this genome's gene assignments is listed here.

Reaction sequence 1:
1. D-Fructose 6-phosphate + D-Glyceraldehyde 3-phosphate <=> D-Erythrose 4-phosphate + D-Xylulose 5-phosphate (R01067, EC 2.2.1.1). Catalysed by transketolase: CGC55_00075, CGC55_13420.
2. D-Erythrose 4-phosphate + D-Fructose 6-phosphate <=> Sedoheptulose 7-phosphate + D-Glyceraldehyde 3-phosphate. Sedoheptulose 7-phosphate + D-Glyceraldehyde 3-phosphate <=> D-Erythrose 4-phosphate + D-Fructose 6-phosphate (R08575, EC 2.2.1.2). Catalysed by transaldolase: fsa (CGC55_07855).
3. Sedoheptulose 7-phosphate + D-Glyceraldehyde 3-phosphate <=> D-Ribose 5-phosphate + D-Xylulose 5-phosphate (R01641, EC 2.2.1.1). Catalysed by transketolase: CGC55_00075, CGC55_13420.
4. D-Xylulose 5-phosphate <=> D-Ribulose 5-phosphate. D-Ribulose 5-phosphate <=> D-Xylulose 5-phosphate (R01529, EC 5.1.3.1). Catalysed by ribulose-phosphate 3-epimerase: CGC55_12390.
5. D-Ribulose 5-phosphate <=> D-Ribose 5-phosphate. D-Ribose 5-phosphate <=> D-Ribulose 5-phosphate (R01056, EC 5.3.1.6). Catalysed by ribose 5-phosphate isomerase B: rpiB (CGC55_06645).

Reaction sequence 2:
1. Acetyl-CoA <=> Acetyl phosphate. Acetyl-CoA + Orthophosphate <=> CoA + Acetyl phosphate (R00230, EC 2.3.1.8). Catalysed by phosphate acetyltransferase: CGC55_01645.
2. Acetyl phosphate <=> Acetate. ATP + Acetate <=> ADP + Acetyl phosphate (R00315, EC 2.7.2.1). Catalysed by acetate kinase: CGC55_01650.

Reaction sequence 3 (genes listed for only part of it):
1. CO2 + D-Ribulose 1,5-bisphosphate <=> 3-Phospho-D-glycerate. Reaction R00024.
2. 3-Phospho-D-glycerate <=> 3-Phospho-D-glyceroyl phosphate. ATP + 3-Phospho-D-glycerate <=> ADP + 3-Phospho-D-glyceroyl phosphate (R01512, EC 2.7.2.3). Catalysed by phosphoglycerate kinase: pgk (CGC55_11355).
3. 3-Phospho-D-glyceroyl phosphate <=> D-Glyceraldehyde 3-phosphate. D-Glyceraldehyde 3-phosphate + Orthophosphate + NAD+ <=> 3-Phospho-D-glyceroyl phosphate + NADH + H+ (R01061, EC 1.2.1.12). Catalysed by glyceraldehyde 3-phosphate dehydrogenase (phosphorylating): gap (CGC55_13330).
4. D-Glyceraldehyde 3-phosphate <=> Glycerone phosphate (R01015, EC 5.3.1.1). Catalysed by triosephosphate isomerase (TIM): CGC55_00110.
5. D-Glyceraldehyde 3-phosphate + Glycerone phosphate <=> D-Fructose 1,6-bisphosphate. D-Fructose 1,6-bisphosphate <=> Glycerone phosphate + D-Glyceraldehyde 3-phosphate (R01068, EC 4.1.2.13). Catalysed by fructose-bisphosphate aldolase, class I: CGC55_08185; fructose-bisphosphate aldolase, class II: CGC55_01775.
6. D-Fructose 1,6-bisphosphate <=> D-Fructose 6-phosphate. D-Fructose 1,6-bisphosphate + H2O <=> D-Fructose 6-phosphate + Orthophosphate (R00762, EC 3.1.3.11). Catalysed by fructose-1,6-bisphosphatase I: CGC55_08925.
7. D-Fructose 6-phosphate + D-Glyceraldehyde 3-phosphate <=> D-Erythrose 4-phosphate + D-Xylulose 5-phosphate. Reaction R01067 (CGC55_00075, CGC55_13420), as in step 1 of reaction sequence 1.
8. D-Erythrose 4-phosphate + Glycerone phosphate <=> Sedoheptulose 1,7-bisphosphate. Sedoheptulose 1,7-bisphosphate <=> Glycerone phosphate + D-Erythrose 4-phosphate (R01829, EC 4.1.2.13). Catalysed by fructose-bisphosphate aldolase, class I: CGC55_08185; fructose-bisphosphate aldolase, class II: CGC55_01775.
9. From the product of step 7: D-Erythrose 4-phosphate + D-Fructose 6-phosphate <=> Sedoheptulose 7-phosphate + D-Glyceraldehyde 3-phosphate. Reaction R08575 (fsa), as in step 2 of reaction sequence 1.
10. From the product of step 8: Sedoheptulose 1,7-bisphosphate <=> Sedoheptulose 7-phosphate. Reaction R01845.
11. Sedoheptulose 7-phosphate + D-Glyceraldehyde 3-phosphate <=> D-Ribose 5-phosphate + D-Xylulose 5-phosphate. Reaction R01641 (CGC55_00075, CGC55_13420), as in step 3 of reaction sequence 1.
12. D-Ribose 5-phosphate <=> D-Ribulose 5-phosphate. Reaction R01056 (rpiB), as in step 5 of reaction sequence 1.
13. From the product of step 11: D-Xylulose 5-phosphate <=> D-Ribulose 5-phosphate. Reaction R01529 (CGC55_12390), as in step 4 of reaction sequence 1.
14. D-Ribulose 5-phosphate <=> D-Ribulose 1,5-bisphosphate. Reaction R01523.

Reaction sequence 4 (genes listed for only part of it):
1. beta-D-Glucose 6-phosphate <=> D-Glucono-1,5-lactone 6-phosphate. Reaction R02736 or R10907.
2. D-Glucono-1,5-lactone 6-phosphate <=> 6-Phospho-D-gluconate. D-Glucono-1,5-lactone 6-phosphate + H2O <=> 6-Phospho-D-gluconate (R02035, EC 3.1.1.31). Catalysed by 6-phosphogluconolactonase: CGC55_10025.
3. 6-Phospho-D-gluconate <=> D-Ribulose 5-phosphate. Reaction R01528 or R10221.
4. D-Ribulose 5-phosphate <=> D-Xylulose 5-phosphate. Reaction R01529 (CGC55_12390), as in step 4 of reaction sequence 1.
5. From the product of step 3: D-Ribulose 5-phosphate <=> D-Ribose 5-phosphate. Reaction R01056 (rpiB), as in step 5 of reaction sequence 1.
6. D-Ribose 5-phosphate + D-Xylulose 5-phosphate <=> Sedoheptulose 7-phosphate + D-Glyceraldehyde 3-phosphate. Reaction R01641 (CGC55_00075, CGC55_13420), as in step 3 of reaction sequence 1.
7. Sedoheptulose 7-phosphate + D-Glyceraldehyde 3-phosphate <=> D-Erythrose 4-phosphate + D-Fructose 6-phosphate. Reaction R08575 (fsa), as in step 2 of reaction sequence 1.
8. D-Erythrose 4-phosphate + D-Xylulose 5-phosphate <=> D-Fructose 6-phosphate + D-Glyceraldehyde 3-phosphate. Reaction R01067 (CGC55_00075, CGC55_13420), as in step 1 of reaction sequence 1.
9. D-Fructose 6-phosphate <=> alpha-D-Glucose 6-phosphate. alpha-D-Glucose 6-phosphate <=> D-Fructose 6-phosphate (R13199, EC 5.3.1.9). Catalysed by glucose-6-phosphate isomerase: CGC55_06460.
10. alpha-D-Glucose 6-phosphate <=> beta-D-Glucose 6-phosphate (R02739, EC 5.3.1.9). Catalysed by glucose-6-phosphate isomerase: CGC55_06460.

Further reactions:
* Acetyl-CoA <=> Malonyl-CoA. ATP + Acetyl-CoA + HCO3- <=> ADP + Orthophosphate + Malonyl-CoA (R00742, EC 6.4.1.2). Catalysed by acetyl-CoA carboxylase, biotin carboxylase subunit: accC (CGC55_12665); acetyl-CoA carboxylase carboxyl transferase subunit alpha: CGC55_04650; acetyl-CoA carboxylase carboxyl transferase subunit beta: CGC55_07750; acetyl-CoA carboxylase biotin carboxyl carrier protein: accB (CGC55_12660).
* (R)-Methylmalonyl-CoA <=> Succinyl-CoA (R00833, EC 5.4.99.2). Catalysed by methylmalonyl-CoA mutase: CGC55_03715.
* Succinate <=> Fumarate. Quinone + Succinate <=> Hydroquinone + Fumarate (R02164, EC 1.3.5.1). Catalysed by succinate dehydrogenase flavoprotein subunit: sdhA (CGC55_05300); succinate dehydrogenase iron-sulfur subunit: CGC55_05305; succinate dehydrogenase cytochrome b subunit: CGC55_05295.
* Fumarate <=> (S)-Malate. (S)-Malate <=> Fumarate + H2O (R01082, EC 4.2.1.2). Catalysed by fumarate hydratase, class II: fumC (CGC55_00615).
* Oxaloacetate <=> (S)-Malate. (S)-Malate + NAD+ <=> Oxaloacetate + NADH + H+ (R00342, EC 1.1.1.37). Catalysed by malate dehydrogenase: CGC55_03655.
* Succinate <=> Succinyl-CoA. ATP + Succinate + CoA <=> ADP + Orthophosphate + Succinyl-CoA (R00405, EC 6.2.1.5). Catalysed by succinyl-CoA synthetase alpha subunit: CGC55_01630; succinyl-CoA synthetase beta subunit: CGC55_12870.
* 2-Oxoglutarate <=> Isocitrate. Isocitrate + NADP+ <=> 2-Oxoglutarate + CO2 + NADPH + H+ (R00267, EC 1.1.1.42). Catalysed by isocitrate dehydrogenase: CGC55_10775.
* Isocitrate <=> cis-Aconitate. Isocitrate <=> cis-Aconitate + H2O (R01900, EC 4.2.1.3). Catalysed by aconitate hydratase: CGC55_10780.
* cis-Aconitate <=> Citrate. Citrate <=> cis-Aconitate + H2O (R01325, EC 4.2.1.3). Catalysed by aconitate hydratase: CGC55_10780.
* Oxaloacetate + Acetyl-CoA <=> Citrate. Citrate + CoA <=> Acetyl-CoA + H2O + Oxaloacetate (R00351, EC 2.3.3.1). Catalysed by citrate synthase: CGC55_10770.
* Isocitrate <=> Oxalosuccinate. Isocitrate + NADP+ <=> Oxalosuccinate + NADPH + H+ (R01899, EC 1.1.1.42). Catalysed by isocitrate dehydrogenase: CGC55_10775.
* Oxalosuccinate <=> 2-Oxoglutarate. Oxalosuccinate <=> 2-Oxoglutarate + CO2 (R00268, EC 1.1.1.42). Catalysed by isocitrate dehydrogenase: CGC55_10775.
* 2-Oxoglutarate <=> L-Glutamate. L-Glutamate + NADP+ + H2O <=> 2-Oxoglutarate + Ammonia + NADPH + H+ (R00248, EC 1.4.1.4). Catalysed by glutamate dehydrogenase (NADP+): CGC55_06440.
* Glycine <=> L-Serine. 5,10-Methylenetetrahydrofolate + Glycine + H2O <=> Tetrahydrofolate + L-Serine (R00945, EC 2.1.2.1). Catalysed by glycine hydroxymethyltransferase: glyA (CGC55_13275).
* Hydroxypyruvate <=> D-Glycerate. D-Glycerate + NAD+ <=> Hydroxypyruvate + NADH + H+ (R01388, EC 1.1.1.29). Catalysed by glycerate dehydrogenase: CGC55_04415.
* 2-Phospho-D-glycerate <=> Phosphoenolpyruvate. 2-Phospho-D-glycerate <=> Phosphoenolpyruvate + H2O (R00658, EC 4.2.1.11). Catalysed by enolase 1/2/3: CGC55_12590.
* Phenylacetic acid <=> Phenylacetyl-CoA. ATP + Phenylacetic acid + CoA <=> AMP + Diphosphate + Phenylacetyl-CoA (R02539, EC 6.2.1.30). Catalysed by phenylacetate-CoA ligase: CGC55_04455.
* Coenzyme M 7-mercaptoheptanoylthreonine-phosphate heterodisulfide <=> Coenzyme B + Coenzyme M. Coenzyme M 7-mercaptoheptanoylthreonine-phosphate heterodisulfide + Dihydromethanophenazine <=> Coenzyme B + Coenzyme M + Methanophenazine (R04540, EC 1.8.98.1). Catalysed by heterodisulfide reductase subunit D: CGC55_07790.
* Formate + Tetrahydrofolate <=> 10-Formyltetrahydrofolate. Tetrahydrofolate + Formate + ATP <=> ADP + Orthophosphate + 10-Formyltetrahydrofolate (R00943, EC 6.3.4.3). Catalysed by formate--tetrahydrofolate ligase: CGC55_10055.
* 10-Formyltetrahydrofolate <=> 5,10-Methenyltetrahydrofolate. 5,10-Methenyltetrahydrofolate + H2O <=> 10-Formyltetrahydrofolate + H+ (R01655, EC 3.5.4.9). Catalysed by methylenetetrahydrofolate dehydrogenase (NADP+) / methenyltetrahydrofolate cyclohydrolase: CGC55_03415.
* 5,10-Methenyltetrahydrofolate <=> 5,10-Methylenetetrahydrofolate. 5,10-Methylenetetrahydrofolate + NADP+ <=> 5,10-Methenyltetrahydrofolate + NADPH (R01220, EC 1.5.1.5). Catalysed by methylenetetrahydrofolate dehydrogenase (NADP+) / methenyltetrahydrofolate cyclohydrolase: CGC55_03415.
* 5,10-Methylenetetrahydrofolate <=> 5-Methyltetrahydrofolate. 5-Methyltetrahydrofolate + NAD+ <=> 5,10-Methylenetetrahydrofolate + NADH + H+ (R07168, EC 1.5.1.54). Catalysed by methylenetetrahydrofolate reductase (NADH): metF (CGC55_11810).
* (2R)-3-Sulfolactate <=> 3-Sulfopyruvate. (2R)-3-Sulfolactate + NAD+ <=> 3-Sulfopyruvate + NADH + H+ (R07136, EC 1.1.1.37). Catalysed by malate dehydrogenase: CGC55_03655.
* L-Aspartate <=> 4-Phospho-L-aspartate. ATP + L-Aspartate <=> ADP + 4-Phospho-L-aspartate (R00480, EC 2.7.2.4). Catalysed by aspartate kinase: CGC55_12620; bifunctional aspartokinase / homoserine dehydrogenase 1: CGC55_11820.
* 4-Phospho-L-aspartate <=> L-Aspartate 4-semialdehyde. L-Aspartate 4-semialdehyde + Orthophosphate + NADP+ <=> 4-Phospho-L-aspartate + NADPH + H+ (R02291, EC 1.2.1.11). Catalysed by aspartate-semialdehyde dehydrogenase: CGC55_09105.
* D-Fructose 6-phosphate <=> D-Fructose 1,6-bisphosphate. ATP + D-Fructose 6-phosphate <=> ADP + D-Fructose 1,6-bisphosphate (R00756, EC 2.7.1.11). Catalysed by 6-phosphofructokinase 1: pfkA (CGC55_13325).
* Oxaloacetate <=> Phosphoenolpyruvate. ATP + Oxaloacetate <=> ADP + Phosphoenolpyruvate + CO2 (R00341, EC 4.1.1.49). Catalysed by phosphoenolpyruvate carboxykinase (ATP): pckA (CGC55_03510).
* (S)-Malate <=> Pyruvate + CO2. (S)-Malate + NADP+ <=> Pyruvate + CO2 + NADPH + H+ (R00216, EC 1.1.1.40). Catalysed by malate dehydrogenase (oxaloacetate-decarboxylating)(NADP+): CGC55_06885.
* Sulfate <=> Adenylyl sulfate. ATP + Sulfate <=> Diphosphate + Adenylyl sulfate (R00529, EC 2.7.7.4). Catalysed by sulfate adenylyltransferase subunit 1: CGC55_12805; sulfate adenylyltransferase subunit 2: CGC55_06415.
* 3'-Phosphoadenylyl sulfate <=> Sulfite. Thioredoxin + 3'-Phosphoadenylyl sulfate <=> Thioredoxin disulfide + Sulfite + Adenosine 3',5'-bisphosphate (R02021, EC 1.8.4.8). Catalysed by phosphoadenosine phosphosulfate reductase: CGC55_09945.
* Sulfite <=> Hydrogen sulfide. Hydrogen sulfide + 3 NADP+ + 3 H2O <=> Sulfite + 3 NADPH + 3 H+ (R00858, EC 1.8.1.2). Catalysed by sulfite reductase (NADPH) flavoprotein alpha-component: CGC55_08670.
* Nitrite <=> Nitric oxide. Nitric oxide + H2O + Ferricytochrome c <=> Nitrite + Ferrocytochrome c + H+ (R00783, EC 1.7.2.1). Catalysed by nitrite reductase (NO-forming): nirK (CGC55_00410).
* Nitrite <=> Nitric oxide. Nitric oxide + H2O + Oxidized azurin <=> Nitrite + Reduced azurin + H+ (R00785, EC 1.7.2.1). Catalysed by nitrite reductase (NO-forming): nirK.
* Nitrite <=> Ammonia. Ammonia + 2 H2O + 6 Ferricytochrome c <=> Nitrite + 6 Ferrocytochrome c + 6 H+ (R05712, EC 1.7.2.2). Catalysed by nitrite reductase (cytochrome c-552): CGC55_08600; cytochrome c nitrite reductase small subunit: nrfH (CGC55_08595).
* (Z)-But-2-ene-1,2,3-tricarboxylate <=> (2S,3R)-3-Hydroxybutane-1,2,3-tricarboxylate. (2S,3R)-3-Hydroxybutane-1,2,3-tricarboxylate <=> (Z)-But-2-ene-1,2,3-tricarboxylate + H2O (R04425, EC 4.2.1.99). Catalysed by aconitate hydratase A / 2-methylisocitrate dehydratase: CGC55_10780.
* Nitric oxide <=> Nitrous oxide. 2 Nitric oxide + 2 Ferrocytochrome c + 2 H+ <=> Nitrous oxide + 2 Ferricytochrome c + H2O (R00294, EC 1.7.2.5). Catalysed by nitric oxide reductase subunit B: CGC55_02665.
* Glycolate <=> Glyoxylate. Glycolate + NAD+ <=> Glyoxylate + NADH + H+ (R00717, EC 1.1.1.29). Catalysed by glycerate dehydrogenase: CGC55_04415.
* Pyruvate <=> Phosphoenolpyruvate. ATP + Pyruvate <=> ADP + Phosphoenolpyruvate (R00200, EC 2.7.1.40). Catalysed by pyruvate kinase: pyk (CGC55_10710).
* Pyruvate <=> Acetyl-CoA. Pyruvate + CoA + NAD+ <=> Acetyl-CoA + CO2 + NADH + H+ (R00209, EC 1.2.1.104). Catalysed by pyruvate dehydrogenase E1 component subunit alpha: pdhA (CGC55_02145); pyruvate dehydrogenase E1 component subunit beta: CGC55_06730; dihydrolipoyl dehydrogenase: lpdA (CGC55_01995), lpdA (CGC55_04190); pyruvate dehydrogenase E2 component (dihydrolipoyllysine-residue acetyltransferase): CGC55_02140.
* 2-Oxoglutarate <=> Succinyl-CoA. 2-Oxoglutarate + CoA + NAD+ <=> Succinyl-CoA + CO2 + NADH + H+ (R08549, EC 1.2.1.105). Catalysed by 2-oxoglutarate dehydrogenase E1 component: CGC55_12450; dihydrolipoyl dehydrogenase: lpdA; 2-oxoglutarate dehydrogenase E2 component (dihydrolipoamide succinyltransferase): CGC55_12465, CGC55_12690.
* L-Glutamate <=> L-Glutamyl-tRNA(Glu). tRNA(Glu) + L-Glutamate + ATP <=> L-Glutamyl-tRNA(Glu) + Diphosphate + AMP (R05578, EC 6.1.1.17). Catalysed by glutamyl-tRNA synthetase: CGC55_02360.
* L-Glutamyl-tRNA(Glu) <=> (S)-4-Amino-5-oxopentanoate. L-Glutamyl-tRNA(Glu) + NADPH + H+ <=> (S)-4-Amino-5-oxopentanoate + tRNA(Glu) + NADP+ (R04109, EC 1.2.1.70). Catalysed by glutamyl-tRNA reductase: hemA (CGC55_05645).
* (S)-4-Amino-5-oxopentanoate <=> 5-Aminolevulinate. 5-Aminolevulinate <=> (S)-4-Amino-5-oxopentanoate (R02272, EC 5.4.3.8). Catalysed by glutamate-1-semialdehyde 2,1-aminomutase: hemL (CGC55_07975).
* 5-Aminolevulinate <=> Porphobilinogen. 2 5-Aminolevulinate <=> Porphobilinogen + 2 H2O (R00036, EC 4.2.1.24). Catalysed by porphobilinogen synthase: CGC55_11365.
* Porphobilinogen <=> Hydroxymethylbilane. 4 Porphobilinogen + H2O <=> Hydroxymethylbilane + 4 Ammonia (R00084, EC 2.5.1.61). Catalysed by hydroxymethylbilane synthase: CGC55_05515.
* Hydroxymethylbilane <=> Uroporphyrinogen III. Hydroxymethylbilane <=> Uroporphyrinogen III + H2O (R03165, EC 4.2.1.75). Catalysed by uroporphyrinogen-III synthase: CGC55_06005, CGC55_06775.
* Uroporphyrinogen III <=> Precorrin 2. 2 S-Adenosyl-L-methionine + Uroporphyrinogen III <=> 2 S-Adenosyl-L-homocysteine + Precorrin 2 (R03194, EC 2.1.1.107). Catalysed by uroporphyrin-III C-methyltransferase: CGC55_13080.
* 3-Phospho-D-glycerate <=> 3-Phosphonooxypyruvate. 3-Phospho-D-glycerate + NAD+ <=> 3-Phosphonooxypyruvate + NADH + H+ (R01513, EC 1.1.1.95). Catalysed by D-3-phosphoglycerate dehydrogenase / 2-oxoglutarate reductase: CGC55_00480, CGC55_03365.
* D-Glyceraldehyde 3-phosphate <=> 3-Phospho-D-glycerate. D-Glyceraldehyde 3-phosphate + NADP+ + H2O <=> 3-Phospho-D-glycerate + NADPH + H+ (R01058, EC 1.2.1.9). Catalysed by glyceraldehyde-3-phosphate dehydrogenase (NADP+): CGC55_11550.
* D-Ribose 5-phosphate <=> 5-Phospho-alpha-D-ribose 1-diphosphate. ATP + D-Ribose 5-phosphate <=> AMP + 5-Phospho-alpha-D-ribose 1-diphosphate (R01049, EC 2.7.6.1). Catalysed by ribose-phosphate pyrophosphokinase: CGC55_03685.
* L-Serine <=> O-Acetyl-L-serine. L-Serine + Acetyl-CoA <=> O-Acetyl-L-serine + CoA (R00586, EC 2.3.1.30). Catalysed by serine O-acetyltransferase: CGC55_02365.
* Hydrogen sulfide + O-Acetyl-L-serine <=> Acetate + L-Cysteine. O-Acetyl-L-serine + Hydrogen sulfide <=> L-Cysteine + Acetate (R00897, EC 2.5.1.47). Catalysed by cysteine synthase: cysK (CGC55_02370).
* L-Serine <=> 5,10-Methylenetetrahydromethanopterin. L-Serine + 5,6,7,8-Tetrahydromethanopterin <=> 5,10-Methylenetetrahydromethanopterin + Glycine + H2O (R09099, EC 2.1.2.1). Catalysed by glycine hydroxymethyltransferase: glyA.
* 2-Phospho-D-glycerate <=> 3-Phospho-D-glycerate (R01518, EC 5.4.2.11). Catalysed by 2,3-bisphosphoglycerate-dependent phosphoglycerate mutase: gpmA (CGC55_01840).
* alpha-D-Glucose 6-phosphate <=> beta-D-Fructose 6-phosphate (R02740, EC 5.3.1.9). Catalysed by glucose-6-phosphate isomerase: CGC55_06460.
* L-Aspartate 4-semialdehyde <=> (2S,4S)-4-Hydroxy-2,3,4,5-tetrahydrodipicolinate. L-Aspartate 4-semialdehyde + Pyruvate <=> (2S,4S)-4-Hydroxy-2,3,4,5-tetrahydrodipicolinate + H2O (R10147, EC 4.3.3.7). Catalysed by 4-hydroxy-tetrahydrodipicolinate synthase: CGC55_02190.
* 5-Hydroxyisourate <=> 5-Hydroxy-2-oxo-4-ureido-2,5-dihydro-1H-imidazole-5-carboxylate. 5-Hydroxyisourate + H2O <=> 5-Hydroxy-2-oxo-4-ureido-2,5-dihydro-1H-imidazole-5-carboxylate (R06601, EC 3.5.2.17). Catalysed by 5-hydroxyisourate hydrolase: uraH (CGC55_05335).
* Ammonia <=> L-Glutamine. ATP + L-Glutamate + Ammonia <=> ADP + Orthophosphate + L-Glutamine (R00253, EC 6.3.1.2). Catalysed by glutamine synthetase: CGC55_07215.
* 3'-Phosphoadenylyl sulfate <=> Adenylyl sulfate. 3'-Phosphoadenylyl sulfate + H2O <=> Adenylyl sulfate + Orthophosphate (R00508, EC 3.1.3.7). Catalysed by bifunctional oligoribonuclease and PAP phosphatase NrnA: CGC55_00370.
* UDP-glucose <=> UDP-glucuronate. UDP-glucose + H2O + 2 NAD+ <=> UDP-glucuronate + 2 NADH + 2 H+ (R00286, EC 1.1.1.22). Catalysed by UDPglucose 6-dehydrogenase: CGC55_10375.
* (R)-Lactate <=> Pyruvate. (R)-Lactate + NAD+ <=> Pyruvate + NADH + H+ (R00704, EC 1.1.1.28). Catalysed by D-lactate dehydrogenase (quinone): CGC55_03990.
* D-Fructose 1-phosphate <=> Glycerone phosphate. D-Fructose 1-phosphate <=> Glycerone phosphate + D-Glyceraldehyde (R02568, EC 4.1.2.13). Catalysed by fructose-bisphosphate aldolase, class I: CGC55_08185; fructose-bisphosphate aldolase, class II: CGC55_01775.
* D-Glucose 1-phosphate <=> alpha-D-Glucose. D-Glucose 1-phosphate + H2O <=> alpha-D-Glucose + Orthophosphate (R00947, EC 3.1.3.10). Catalysed by glucose-1-phosphatase: CGC55_07495.
* alpha-D-Glucose <=> beta-D-Glucose (R01602, EC 5.1.3.3). Catalysed by aldose 1-epimerase: CGC55_01535, CGC55_13200.
* D-Glucose 1-phosphate <=> alpha-D-Glucose 6-phosphate (R00959, EC 5.4.2.2). Catalysed by phosphoglucomutase: CGC55_13505.
* Pyridoxamine <=> Pyridoxal. Pyridoxamine + H2O + Oxygen <=> Pyridoxal + Ammonia + Hydrogen peroxide (R01710, EC 1.4.3.5). Catalysed by pyridoxamine 5'-phosphate oxidase: pdxH (CGC55_06170).
* Pyridoxine <=> Pyridoxal. Pyridoxine + Oxygen <=> Pyridoxal + Hydrogen peroxide (R01711, EC 1.4.3.5). Catalysed by pyridoxamine 5'-phosphate oxidase: pdxH.
* L-Threonine <=> Glycine. L-Threonine <=> Glycine + Acetaldehyde (R00751, EC 4.1.2.48). Catalysed by threonine aldolase: CGC55_10205.
* L-Homoserine <=> L-Aspartate 4-semialdehyde. L-Homoserine + NAD+ <=> L-Aspartate 4-semialdehyde + NADH + H+ (R01773, EC 1.1.1.3). Catalysed by bifunctional aspartokinase / homoserine dehydrogenase 1: CGC55_11820.
* L-Homoserine <=> L-Aspartate 4-semialdehyde. L-Homoserine + NADP+ <=> L-Aspartate 4-semialdehyde + NADPH + H+ (R01775, EC 1.1.1.3). Catalysed by bifunctional aspartokinase / homoserine dehydrogenase 1: CGC55_11820.
* L-Homoserine <=> O-Succinyl-L-homoserine. Succinyl-CoA + L-Homoserine <=> CoA + O-Succinyl-L-homoserine (R01777, EC 2.3.1.46). Catalysed by homoserine O-acetyltransferase/O-succinyltransferase: CGC55_11825.
* Pectate <=> 4-(4-Deoxy-alpha-D-gluc-4-enuronosyl)-D-galacturonate. Pectate <=> 4-(4-Deoxy-alpha-D-gluc-4-enuronosyl)-D-galacturonate + Pectate (R02361, EC 4.2.2.2). Catalysed by pectate lyase: CGC55_11055.
* LL-2,6-Diaminoheptanedioate <=> meso-2,6-Diaminoheptanedioate (R02735, EC 5.1.1.7). Catalysed by diaminopimelate epimerase: CGC55_13265.
* meso-2,6-Diaminoheptanedioate <=> L-Lysine. meso-2,6-Diaminoheptanedioate <=> L-Lysine + CO2 (R00451, EC 4.1.1.20). Catalysed by diaminopimelate decarboxylase: lysA (CGC55_13550).
* D-Allose 6-phosphate <=> D-Allulose 6-phosphate (R09030, EC 5.3.1.6). Catalysed by ribose 5-phosphate isomerase B: rpiB.
* O-Phospho-L-serine <=> 3-Phosphonooxypyruvate. O-Phospho-L-serine + 2-Oxoglutarate <=> 3-Phosphonooxypyruvate + L-Glutamate (R04173, EC 2.6.1.52). Catalysed by phosphoserine aminotransferase: CGC55_04410.
* 2,3,4,5-Tetrahydrodipicolinate <=> (2S,4S)-4-Hydroxy-2,3,4,5-tetrahydrodipicolinate. 2,3,4,5-Tetrahydrodipicolinate + NAD+ + H2O <=> (2S,4S)-4-Hydroxy-2,3,4,5-tetrahydrodipicolinate + NADH + H+ (R04198, EC 1.17.1.8). Catalysed by 4-hydroxy-tetrahydrodipicolinate reductase: dapB (CGC55_02250).
* 2,3,4,5-Tetrahydrodipicolinate <=> (2S,4S)-4-Hydroxy-2,3,4,5-tetrahydrodipicolinate. 2,3,4,5-Tetrahydrodipicolinate + NADP+ + H2O <=> (2S,4S)-4-Hydroxy-2,3,4,5-tetrahydrodipicolinate + NADPH + H+ (R04199, EC 1.17.1.8). Catalysed by 4-hydroxy-tetrahydrodipicolinate reductase: dapB.
* 2,3,4,5-Tetrahydrodipicolinate <=> N-Succinyl-2-L-amino-6-oxoheptanedioate. Succinyl-CoA + 2,3,4,5-Tetrahydrodipicolinate + H2O <=> CoA + N-Succinyl-2-L-amino-6-oxoheptanedioate (R04365, EC 2.3.1.117). Catalysed by 2,3,4,5-tetrahydropyridine-2,6-dicarboxylate N-succinyltransferase: CGC55_11770.
* N-Succinyl-LL-2,6-diaminoheptanedioate <=> N-Succinyl-2-L-amino-6-oxoheptanedioate. N-Succinyl-LL-2,6-diaminoheptanedioate + 2-Oxoglutarate <=> N-Succinyl-2-L-amino-6-oxoheptanedioate + L-Glutamate (R04475, EC 2.6.1.17). Catalysed by acetylornithine/N-succinyldiaminopimelate aminotransferase: CGC55_05860.

Name of this pathway: Microbial metabolism in diverse environments - Capnocytophaga sputigena
KEGG pathway cspu01120
Class: Pathway map

Modules complete in this genome:
* Pentose phosphate pathway, non-oxidative phase, fructose-6P => ribose-5P (M00007)
* Phosphate acetyltransferase-acetate kinase pathway, acetyl-CoA => acetate (M00579)

Related pathways:
* Glycolysis / Gluconeogenesis; Citrate cycle (TCA cycle); Pentose phosphate pathway; Fructose and mannose metabolism; Purine metabolism; Glycine, serine and threonine metabolism; Lysine biosynthesis; Lysine degradation; Phenylalanine metabolism; Pyruvate metabolism; Glyoxylate and dicarboxylate metabolism; Methane metabolism; Carbon fixation by Calvin cycle; Other carbon fixation pathways; Vitamin B6 metabolism; Nicotinate and nicotinamide metabolism; Nitrogen metabolism; Sulfur metabolism
